Path2Models BMID000000141854: Benzoate degradation
Organism: Bacillus anthracis (strain A0248)
8 reactions and 11 genes.
The model assigns no subsystems; reactions are grouped by the KEGG pathway of their KEGG reaction, so a group may be only a fragment of its pathway. Arrows are two-way because the pipeline did not curate directions.

1. (S)-3-Hydroxybutanoyl-CoA hydro-lyase (MNXR1863_i), EC 4.2.1.-, 4.2.1.116, 4.2.1.17, 4.2.1.55
   H2O + crotonoyl-CoA(4-) <-> (S)-3-hydroxybutanoyl-CoA(4-)  (intracellular)
   Genes: BAA_4776
   KEGG R03026

2. (S)-3-Hydroxybutanoyl-CoA:NADP+ oxidoreductase (MNXR5688_i), EC 1.1.1.157, 1.1.1.35
   H(+) + acetoacetyl-CoA(4-) + NADPH <-> (S)-3-hydroxybutanoyl-CoA(4-) + NADP(+)  (intracellular)
   Genes: BAA_5613 or BAA_5281
   KEGG R01976

3. Acetyl-CoA:acetyl-CoA C-acetyltransferase (MNXR341_i), EC 2.3.1.16, 2.3.1.9
   CoA + acetoacetyl-CoA(4-) <-> 2 acetyl-CoA(4-)  (intracellular)
   Genes: BAA_3715 or BAA_4262 or BAA_5614
   KEGG R00238

4. R05586 (MNXR16213_i), EC 2.3.1.-
   CoA + 3-oxopimeloyl-CoA(5-) <-> acetyl-CoA(4-) + glutaryl-CoA(5-)  (intracellular)
   Genes: BAA_1434
   KEGG R05586

5. Succinyl-CoA:acetyl-CoA C-acyltransferase (MNXR209_i), EC 2.3.1.-, 2.3.1.16, 2.3.1.174
   CoA + 3-oxoadipyl-CoA(5-) <-> acetyl-CoA(4-) + succinyl-CoA(5-)  (intracellular)
   Genes: BAA_5280
   KEGG R00829

6. acetaldehyde:NAD+ oxidoreductase (CoA-acetylating) (MNXR353_i), EC 1.2.1.10
   H(+) + NADH(2-) + acetyl-CoA(4-) <-> CoA + acetaldehyde + NAD(+)  (intracellular)
   Genes: BAA_4619
   KEGG R00228

7. 4-Carboxymuconolactone carboxy-lyase (MNXR228_i), EC 4.1.1.44
   H(+) + 2-(carboxylatomethyl)-5-oxo-2,5-dihydro-2-furoate(2-) <-> CO(2) + 5-oxo-4,5-dihydro-2-furylacetate  (intracellular)
   Genes: BAA_2009
   KEGG R03470

8. R03966 (MNXR59574_i), EC 5.3.2.-, 5.3.2.6
   (3E)-2-oxohex-3-enedioate <-> (3E)-2-oxohex-3-enedioate  (intracellular)
   Genes: BAA_5652
   KEGG R03966

Genes: BAA_4776, BAA_3715, BAA_4262, BAA_5614, BAA_2009, BAA_1434, BAA_5613, BAA_5281, BAA_5280, BAA_5652, BAA_4619